One subsystem of RA7 (SystemsBioinformatics/pub-data), a genome-scale metabolic model of Pseudomonas putida KT2440: 3 reactions and 22 genes.

- 4 A-REDUCED-TORY-PROTEIN + oxygen + 4 H+ => 4 Cytochromes-C-Oxidized + 2 H2O in the system. cytochrome c oxidase (EC 1.9.3.1), encoded by PP_0103 or PP_0104 or PP_0106.
- NADH + H+ + UQ <=> NAD+ + UQH2 in the system. NADH dehydrogenase;proton-translocating NADH-quinone oxidoreductase;NADH-ubiquinone oxidoreductase;NADH:ubiquinone oxidoreductase (H+-transporting) (EC 1.6.5.3), encoded by PP_0095 or PP_1454 or PP_2230 or PP_4119 or PP_4120 or PP_4121 or PP_4122 or PP_4123 or PP_4124 or PP_4125 or PP_4126 or PP_4127 or PP_4128 or PP_4129 or PP_4130 or PP_4131.
- succinate + UQ => fumarate + UQH2 in the system. succinate dehydrogenase;succinate:quinone oxidoreductase;succinate-ubiquinone reductase;succinate dehydrogenase (ubiquinone) (EC 1.3.5.1), encoded by PP_4190 or PP_4191 or PP_4193.

Genes: PP_0103, PP_0104, PP_0106, PP_0095, PP_1454, PP_2230, PP_4119, PP_4120, PP_4121, PP_4122, PP_4123, PP_4124, PP_4125, PP_4126, PP_4127, PP_4128, PP_4129, PP_4130, PP_4131, PP_4190, PP_4191, PP_4193

Subsystem: aerobic respiration I (cytochrome c)